One subsystem of AGORA2 Enterococcus faecalis B2391, a genome-scale metabolic model of Enterococcus faecalis B2391, version 2.01: 18 reactions and 2 genes.

1. Hydrolysis of L-alanyl-L-aspartate, EC 3.4.11.23
   L-alanyl-L-aspartate + Water ⇌ L-alanine + L-aspartate  (cytosol)
   Genes: S9U_RS14755 or S9U_RS08765

2. Hydrolysis of L-alanyl-L-glutamine, EC 3.4.11.23
   L-alanyl-L-glutamine + Water ⇌ L-alanine + L-glutamine  (cytosol)
   Genes: S9U_RS14755 or S9U_RS08765

3. Hydrolysis of L-alanyl-L-glutamate, EC 3.4.11.23
   L-alanyl-L-glutamate + Water ⇌ L-alanine + L-glutamate  (cytosol)
   Genes: S9U_RS14755 or S9U_RS08765

4. Hydrolysis of L-alanylglycine, EC 3.4.11.23
   L-alanylglycine + Water ⇌ L-alanine + Glycine  (cytosol)
   Genes: S9U_RS14755 or S9U_RS08765

5. Hydrolysis of L-alanyl-L-histidine, EC 3.4.11.23
   L-alanyl-L-histidine + Water ⇌ L-alanine + L-histidine  (cytosol)
   Genes: S9U_RS14755 or S9U_RS08765

6. Hydrolysis of L-alanyl-L-leucine, EC 3.4.11.23
   L-alanyl-L-leucine + Water ⇌ L-alanine + L-leucine  (cytosol)
   Genes: S9U_RS14755 or S9U_RS08765

7. Hydrolysis of L-alanyl-L-threonine, EC 3.4.11.23
   L-alanyl-L-threonine + Water ⇌ L-alanine + L-threonine  (cytosol)
   Genes: S9U_RS14755 or S9U_RS08765

8. Hydrolysis of L-methionyl-L-alanine, EC 3.4.11.23
   Water + L-methionyl-L-alanine ⇌ L-alanine + L-methionine  (cytosol)
   Genes: S9U_RS14755 or S9U_RS08765

9. Hydrolysis of Glycyl-L-methionine, EC 3.4.11.23
   Glycyl-L-methionine + Water ⇌ Glycine + L-methionine  (cytosol)
   Genes: S9U_RS14755 or S9U_RS08765

10. Hydrolysis of Glycyl-L-asparagine, EC 3.4.11.23
   Glycyl-L-asparagine + Water ⇌ L-asparagine + Glycine  (cytosol)
   Genes: S9U_RS14755 or S9U_RS08765

11. Hydrolysis of Glycyl-L-aspartate, EC 3.4.11.23
   Glycyl-L-aspartate + Water ⇌ L-aspartate + Glycine  (cytosol)
   Genes: S9U_RS14755 or S9U_RS08765

12. Hydrolysis of Glycyl-L-glutamine, EC 3.4.11.23
   Glycyl-L-glutamine + Water ⇌ L-glutamine + Glycine  (cytosol)
   Genes: S9U_RS14755 or S9U_RS08765

13. Hydrolysis of Glycyl-L-glutamate, EC 3.4.11.23
   Glycyl-L-glutamate + Water ⇌ L-glutamate + Glycine  (cytosol)
   Genes: S9U_RS14755 or S9U_RS08765

14. Hydrolysis of Glycylleucine, EC 3.4.11.2
   Glycylleucine + Water ⇌ Glycine + L-leucine  (cytosol)
   Genes: S9U_RS14755 or S9U_RS08765

15. Hydrolysis of Glycylphenylalanine, EC 3.4.11.2
   Glycylphenylalanine + Water ⇌ Glycine + L-phenylalanine  (cytosol)
   Genes: S9U_RS14755 or S9U_RS08765

16. Hydrolysis of Prolylglycine, EC 3.4.13.18
   Glycylproline + Water ⇌ Glycine + L-proline  (cytosol)
   Genes: S9U_RS14755 or S9U_RS08765

17. Hydrolysis of Glycyl-L-tyrosine, EC 3.4.11.23
   Glycyl-L-tyrosine + Water ⇌ Glycine + L-tyrosine  (cytosol)
   Genes: S9U_RS14755 or S9U_RS08765

18. Gly-Cys aminopeptidase
   Gly-Cys + Water → L-cysteine + Glycine  (cytosol)
   Genes: S9U_RS14755 or S9U_RS08765

Genes: S9U_RS14755, S9U_RS08765

Subsystem: Peptide metabolism